gapseq_com (YunliEricHsieh/IMIC): Entner-Doudoroff shunt
Organism: an organism or community that the file does not name
8 reactions and 8 genes.
The model file names no subsystems; reactions are grouped by the subsystem or pathway that their identifiers have in BiGG, VMH, KEGG or MetaCyc, so a group may be only a fragment of its pathway.

reaction | equation | compartment | EC | gene rule | PMID
6-Phospho-D-gluconate hydro-lyase(2-dehydro-3-deoxy-6-phospho-D-gluconate-forming) | 6-Phospho-D-gluconate-c0 -> 2-Keto-3-deoxy-6-phosphogluconate-c0 + H2O-c0 | c 8 | - | HLX50_18905 | -
2-dehydro-3-deoxy-D-gluconate-6-phosphate D-glyceraldehyde-3-phosphate-lyase | 2-Keto-3-deoxy-6-phosphogluconate-c0 -> Pyruvate-c0 + Glyceraldehyde3-phosphate-c0 | c 8 | - | HLX50_11275 | -
2-dehydro-3-deoxy-D-galactonate-6-phosphate D-glyceraldehyde-3-phosphate-lyase (pyruvate-forming) | Pyruvate-c0 + Glyceraldehyde3-phosphate-c0 -> 2-Dehydro-3-deoxy-D-galactonate 6-phosphate-c0 | c 8 | - | HLX50_11865 | -
2-dehydro-3-deoxy-D-galactonate-6-phosphate D-glyceraldehyde-3-phosphate-lyase (pyruvate-forming) | 2-Dehydro-3-deoxy-D-galactonate 6-phosphate-c0 -> Pyruvate-c0 + Glyceraldehyde3-phosphate-c0 | c 8 | - | HLX50_08110 | -
2-dehydro-3-deoxy-D-gluconate-6-phosphate D-glyceraldehyde-3-phosphate-lyase | Pyruvate-c0 + Glyceraldehyde3-phosphate-c0 -> 2-Keto-3-deoxy-6-phosphogluconate-c0 | c 8 | - | HLX50_05060 | -
D-4-Hydroxy-2-oxoglutarate glyoxylate-lyase | Pyruvate-c0 + Glyoxalate-c0 -> D-4-Hydroxy-2-oxoglutarate-c0 | c 8 | - | HLX50_04910 | -
D-4-Hydroxy-2-oxoglutarate glyoxylate-lyase | D-4-Hydroxy-2-oxoglutarate-c0 -> Pyruvate-c0 + Glyoxalate-c0 | c 8 | - | HLX50_08055 | -
6-Phospho-D-gluconate hydro-lyase(2-dehydro-3-deoxy-6-phospho-D-gluconate-forming) | 6-Phospho-D-gluconate-c0 -> 2-Dehydro-3-deoxy-D-galactonate 6-phosphate-c0 + H2O-c0 | c 8 | - | HLX50_20060 | -

Genes: HLX50_08110, HLX50_18905, HLX50_11275, HLX50_08055, HLX50_20060, HLX50_11865, HLX50_05060, HLX50_04910